One subsystem of KBase model GCF_000632805.1, a genome-scale metabolic model of Dyella jiangningensis: 10 reactions and 11 genes.
The model file names no subsystems; reactions are grouped by the subsystem or pathway that their identifiers have in BiGG, VMH, KEGG or MetaCyc, so a group may be only a fragment of its pathway.

1. maltose glucohydrolase, EC 3.2.1.20
   H2O + Maltose -> 2 D-Glucose  (cytosol)
   Genes: CH75_RS21655

2. Amylomaltase (maltotetraose), EC 2.4.1.25, 2.4.1.8, 3.2.1.20
   Maltose + Maltotetraose <-> D-Glucose + Maltopentaose  (cytosol)
   Genes: CH75_RS07980

3. alpha,alpha-Trehalose:orthophosphate beta-D-glucosyltransferase, EC 2.4.1.64
   Phosphate + TRHL <-> D-Glucose + beta-D-Glucose 1-phosphate  (cytosol)
   Genes: CH75_RS15620 and CH75_RS15600

4. Maltose:phosphate 1-beta-D-glucosyltransferase, EC 2.4.1.8
   Phosphate + Maltose <-> D-Glucose + beta-D-Glucose 1-phosphate  (cytosol)
   Genes: CH75_RS15620 and CH75_RS15600

5. Amylomaltase (maltopentaose), EC 2.4.1.25, 2.4.1.8, 3.2.1.20
   Maltose + Maltopentaose <-> D-Glucose + Maltohexaose  (cytosol)
   Genes: CH75_RS07980

6. Amylomaltase (maltotriose), EC 2.4.1.25, 2.4.1.8, 3.2.1.20
   Maltose + Amylotriose <-> D-Glucose + Maltotetraose  (cytosol)
   Genes: CH75_RS07980

7. alpha,alpha-Trehalose glucohydrolase, EC 3.2.1.28
   H2O + TRHL <-> 2 D-Glucose  (cytosol)
   Genes: CH75_RS15625 or CH75_RS15625

8. cellobiose glucohydrolase, EC 3.2.1.21
   H2O + CELB -> 2 beta-D-Glucose  (cytosol)
   Genes: (CH75_RS17855 and CH75_RS08405 and CH75_RS20670 and CH75_RS18880) or CH75_RS07290

9. Trehalose-6-phosphate phosphohydrolase, EC 3.1.3.12
   H2O + Trehalose 6-phosphate -> Phosphate + TRHL  (cytosol)
   Genes: CH75_RS15520

10. cellobiose glucohydrolase, EC 3.2.1.21, 3.2.1.74
   H2O + CELB -> 2 D-Glucose  (cytosol)
   Genes: CH75_RS17855 and CH75_RS20670 and CH75_RS18880 and CH75_RS08405

Subsystem: Starch and sucrose metabolism